SRR9275182.asm1 (Gibbons-Lab/2021_microbiome_course_data): Purine and Pyrimidine Biosynthesis
Organism: an organism or community that the file does not name
28 reactions and 32 genes.
The model file names no subsystems; reactions are grouped by the subsystem or pathway that their identifiers have in BiGG, VMH, KEGG or MetaCyc, so a group may be only a fragment of its pathway.

1. Adenylosuccinate synthase, EC 6.3.4.4
   L-Aspartate + GTP + IMP → N6-(1,2-Dicarboxyethyl)-AMP + GDP + 2 H+ + Phosphate  (cytosol)
   Genes: k141_64_9
   Rhea 15753, 15754; KEGG R01135; MetaNetX MNXR95495

2. Adenylsuccinate lyase, EC 4.3.2.2
   N6-(1,2-Dicarboxyethyl)-AMP ⇌ AMP + Fumarate  (cytosol)
   Genes: k141_41_48 or k141_62_158
   Rhea 16853, 16854; KEGG R01083; MetaNetX MNXR95493

3. Adenylosuccinate lyase, EC 4.3.2.2
   (S)-2-[5-Amino-1-(5-phospho-D-ribosyl)imidazole-4-carboxamido]succinate ⇌ 5-Amino-1-(5-Phospho-D-ribosyl)imidazole-4-carboxamide + Fumarate  (cytosol)
   Genes: k141_41_48 or k141_62_158
   Rhea 23920, 23921; KEGG R04559; MetaNetX MNXR108966

4. Phosphoribosylaminoimidazolecarboxamide formyltransferase, EC 2.1.2.3
   10-Formyltetrahydrofolate + 5-Amino-1-(5-Phospho-D-ribosyl)imidazole-4-carboxamide ⇌ 5-Formamido-1-(5-phospho-D-ribosyl)imidazole-4-carboxamide + 5,6,7,8-Tetrahydrofolate  (cytosol)
   Genes: k141_62_15
   Rhea 22192, 22193; KEGG R04560; MetaNetX MNXR95639

5. IMP cyclohydrolase, EC 2.1.2.3, 3.5.4.10
   H2O + IMP ⇌ 5-Formamido-1-(5-phospho-D-ribosyl)imidazole-4-carboxamide  (cytosol)
   Genes: k141_62_15
   Rhea 18445, 18446; KEGG R01127; MetaNetX MNXR100783

6. Phosphoribosylglycinamide formyltransferase, EC 2.1.2.2
   10-Formyltetrahydrofolate + N1-(5-Phospho-D-ribosyl)glycinamide ⇌ N2-Formyl-N1-(5-phospho-D-ribosyl)glycinamide + H+ + 5,6,7,8-Tetrahydrofolate  (cytosol)
   Genes: k141_62_115 or k141_62_96
   Rhea 15053, 15054; KEGG R04325; MetaNetX MNXR99623

7. Phosphoribosylformylglycinamidine synthase, EC 6.3.5.3
   ATP + N2-Formyl-N1-(5-phospho-D-ribosyl)glycinamide + L-Glutamine + H2O → ADP + 2-(Formamido)-N1-(5-phospho-D-ribosyl)acetamidine + L-Glutamate + 2 H+ + Phosphate  (cytosol)
   Genes: k141_62_113
   Rhea 17129, 17130; MetaNetX MNXR138721

8. Phosphoribosylaminoimidazole synthase, EC 6.3.3.1
   ATP + 2-(Formamido)-N1-(5-phospho-D-ribosyl)acetamidine → ADP + 5-amino-1-(5-phospho-D-ribosyl)imidazole + H+ + Phosphate  (cytosol)
   Genes: k141_62_96 or k141_62_97
   Rhea 23032, 23033; MetaNetX MNXR138720

9. Phosphoribosylaminoimidazole carboxylase, EC 6.3.4.18
   5-amino-1-(5-phospho-D-ribosyl)imidazole + ATP + Bicarbonate → 5-phosphoribosyl-5-carboxyaminoimidazole + ADP + H+ + Phosphate  (cytosol)
   Genes: k141_62_89 or k141_62_90
   Rhea 19317, 19318; MetaNetX MNXR95644

10. Phosphoribosylaminoimidazole carboxylase (mutase rxn), EC 5.4.99.18
   5-amino-1-(5-phospho-D-ribosyl)imidazole-4-carboxylate ⇌ 5-phosphoribosyl-5-carboxyaminoimidazole  (cytosol)
   Genes: k141_62_89
   Rhea 13193, 13194; KEGG R07405; MetaNetX MNXR95645

11. Fumarate dependent DHORD, EC 1.3.98.1
   (S)-Dihydroorotate + Fumarate → Orotate + Succinate  (cytosol)
   Genes: k141_68_16
   Rhea 30059, 30060; KEGG R01867; MetaNetX MNXR97425

12. Orotate phosphoribosyltransferase, EC 2.4.2.10
   Orotidine 5'-phosphate + Diphosphate ⇌ Orotate + 5-Phospho-alpha-D-ribose 1-diphosphate  (cytosol)
   Genes: k141_48_29 or k141_62_11
   Rhea 10380, 10381; KEGG R01870; MetaNetX MNXR102231

13. Glutamine phosphoribosyldiphosphate amidotransferase, EC 2.4.2.14
   L-Glutamine + H2O + 5-Phospho-alpha-D-ribose 1-diphosphate → L-Glutamate + Diphosphate + 5-Phospho-beta-D-ribosylamine  (cytosol)
   Genes: k141_62_98
   Rhea 14905, 14906; KEGG R01072; MetaNetX MNXR100287

14. Phosphoribosylglycinamide synthase, EC 6.3.4.13
   ATP + Glycine + 5-Phospho-beta-D-ribosylamine ⇌ ADP + N1-(5-Phospho-D-ribosyl)glycinamide + H+ + Phosphate  (cytosol)
   Genes: k141_62_96
   KEGG R04144; MetaNetX MNXR103139

15. GAR transformylase-T, EC 2.1.2.-
   ATP + Formate + N1-(5-Phospho-D-ribosyl)glycinamide → ADP + N2-Formyl-N1-(5-phospho-D-ribosyl)glycinamide + H+ + Phosphate  (cytosol)
   Genes: k141_62_115
   Rhea 24829, 24830; KEGG R06974; MetaNetX MNXR100042

16. Aspartate carbamoyltransferase, EC 2.1.3.2
   L-Aspartate + Carbamoyl phosphate → N-Carbamoyl-L-aspartate + H+ + Phosphate  (cytosol)
   Genes: k141_36_26 or k141_48_23 or (k141_48_23 and k141_48_24)
   Rhea 20013, 20014; KEGG R01397; MetaNetX MNXR96080

17. Dihydroorotase, EC 3.5.2.3
   (S)-Dihydroorotate + H2O ⇌ N-Carbamoyl-L-aspartate + H+  (cytosol)
   Genes: k141_48_23 or k141_48_25
   Rhea 24296, 24297; KEGG R01993; MetaNetX MNXR97428

18. CTP synthase (glutamine), EC 6.3.4.2
   ATP + L-Glutamine + H2O + UTP → ADP + CTP + L-Glutamate + 2 H+ + Phosphate  (cytosol)
   Genes: k141_52_27
   Rhea 26426, 26427; KEGG R00573; MetaNetX MNXR96945

19. Dihydoorotic acid dehydrogenase (quinone8)
   (S)-Dihydroorotate + Ubiquinone-8 → Orotate + Ubiquinol-8  (cytosol)
   Genes: k141_48_28 or k141_68_16
   Rhea 28687, 28688; MetaNetX MNXR97418

20. Dihydroorotic acid (menaquinone-8)
   (S)-Dihydroorotate + Menaquinone 8 → Menaquinol 8 + Orotate  (cytosol)
   Genes: k141_48_28 or k141_68_16 or (k141_48_27 and k141_48_28)
   Rhea 29199, 29200; MetaNetX MNXR97421

21. Dihydoorotic acid dehydrogenase  irreversible, EC 1.3.99.11
   (S)-Dihydroorotate + O2 → Hydrogen peroxide + Orotate  (cytosol)
   Genes: k141_48_27 and k141_48_28
   Rhea 15441, 15442; MetaNetX MNXR97426

22. IMP dehydrogenase, EC 1.1.1.205
   H2O + IMP + NAD+ → H+ + NADH + Xanthosine 5'-phosphate  (cytosol)
   Genes: k141_26_100 or k141_51_5 or (k141_26_100 and k141_51_5)
   Rhea 11708, 11709; KEGG R01130; MetaNetX MNXR100830

23. GMP synthase, EC 6.3.5.2
   ATP + Ammonium + Xanthosine 5'-phosphate → AMP + GMP + 2 H+ + Diphosphate  (cytosol)
   Genes: k141_28_16 or k141_52_121
   Rhea 18301, 18302; KEGG R01230; MetaNetX MNXR100383

24. Guanylate kinase  GMPdATP, EC 2.7.4.8
   DATP + GMP ⇌ DADP + GDP  (cytosol)
   Genes: k141_36_28
   MetaNetX MNXR100145

25. GMP synthase, EC 6.3.5.2
   ATP + L-Glutamine + H2O + Xanthosine 5'-phosphate → AMP + L-Glutamate + GMP + 2 H+ + Diphosphate  (cytosol)
   Genes: k141_28_16 or k141_52_121
   Rhea 11680, 11681; KEGG R01231; MetaNetX MNXR100384

26. Orotidine-5'-phosphate decarboxylase, EC 4.1.1.23
   H+ + Orotidine 5'-phosphate → CO2 + UMP  (cytosol)
   Genes: k141_48_26 or k141_48_29
   Rhea 11596, 11597; KEGG R00965; MetaNetX MNXR102190

27. Phosphoribosylaminoimidazolesuccinocarboxamide synthase, EC 6.3.2.6
   5-amino-1-(5-phospho-D-ribosyl)imidazole-4-carboxylate + L-Aspartate + ATP → (S)-2-[5-Amino-1-(5-phospho-D-ribosyl)imidazole-4-carboxamido]succinate + ADP + H+ + Phosphate  (cytosol)
   Genes: k141_62_114
   Rhea 22628, 22629; KEGG R04591; MetaNetX MNXR108987

28. YUMP synthetase
   Alpha-D-Ribose 5-phosphate + Uracil ⇌ H2O + Pseudouridine 5 phosphate  (cytosol)
   Genes: k141_43_11 or k141_62_18 or k141_80_1 or (k141_36_79 and k141_62_18)
   MetaNetX MNXR103310